Transport reactions in an organism that the file does not name (part 6 of 34)
Subsystem of ecMouseGEM (ecModels, model), a genome-scale metabolic model of an organism that the file does not name. It holds 8332 reactions and 580 genes.

- glutathionyl-leukotriene C4 [cytosol] + HCO3- [cytosol] + prostaglandin G2 [extracellular] → glutathionyl-leukotriene C4 [extracellular] + HCO3- [extracellular] + prostaglandin G2 [cytosol]. MA-R06205, encoded by Slco1b2.
- glutathionyl-leukotriene C4 [extracellular] + HCO3- [extracellular] + prostaglandin I2 [cytosol] → glutathionyl-leukotriene C4 [cytosol] + HCO3- [cytosol] + prostaglandin I2 [extracellular]. (reversible), encoded by Slco1b2.
- glutathionyl-leukotriene C4 [cytosol] + HCO3- [cytosol] + prostaglandin H2 [extracellular] → glutathionyl-leukotriene C4 [extracellular] + HCO3- [extracellular] + prostaglandin H2 [cytosol]. MA-R06208, encoded by Slco1b2.
- HCO3- [extracellular] + LTD4 [cytosol] + S-glutathionyl-2-4-dinitrobenzene [extracellular] → HCO3- [cytosol] + LTD4 [extracellular] + S-glutathionyl-2-4-dinitrobenzene [cytosol]. (reversible), encoded by Slco1b2.
- HCO3- [cytosol] + S-glutathionyl-ethacrynic acid [cytosol] + triiodothyronine [extracellular] → HCO3- [extracellular] + S-glutathionyl-ethacrynic acid [extracellular] + triiodothyronine [cytosol]. MA-R06116, encoded by Slco1a4 and Slco1b2.
- HCO3- [extracellular] + LTD4 [cytosol] + S-glutathionyl-ethacrynic acid [extracellular] → HCO3- [cytosol] + LTD4 [extracellular] + S-glutathionyl-ethacrynic acid [cytosol]. (reversible), encoded by Slco1b2.
- HCO3- [cytosol] + reverse triiodthyronine [extracellular] + S-glutathionyl-2-4-dinitrobenzene [cytosol] → HCO3- [extracellular] + reverse triiodthyronine [cytosol] + S-glutathionyl-2-4-dinitrobenzene [extracellular]. MA-R06118, encoded by Slco1a4 and Slco1b2.
- HCO3- [extracellular] + S-glutathionyl-2-4-dinitrobenzene [extracellular] + thromboxane B2 [cytosol] → HCO3- [cytosol] + S-glutathionyl-2-4-dinitrobenzene [cytosol] + thromboxane B2 [extracellular]. (reversible), encoded by Slco1b2.
- HCO3- [cytosol] + reverse triiodthyronine [extracellular] + S-glutathionyl-ethacrynic acid [cytosol] → HCO3- [extracellular] + reverse triiodthyronine [cytosol] + S-glutathionyl-ethacrynic acid [extracellular]. MA-R06119, encoded by Slco1a4 and Slco1b2.
- HCO3- [extracellular] + S-glutathionyl-ethacrynic acid [extracellular] + thromboxane B2 [cytosol] → HCO3- [cytosol] + S-glutathionyl-ethacrynic acid [cytosol] + thromboxane B2 [extracellular]. (reversible), encoded by Slco1b2.
- HCO3- [cytosol] + prostaglandin E2 [extracellular] + S-glutathionyl-2-4-dinitrobenzene [cytosol] → HCO3- [extracellular] + prostaglandin E2 [cytosol] + S-glutathionyl-2-4-dinitrobenzene [extracellular]. MA-R06121, encoded by Slco1a4 and Slco1b2.
- HCO3- [extracellular] + leukotriene A4 [cytosol] + S-glutathionyl-2-4-dinitrobenzene [extracellular] → HCO3- [cytosol] + leukotriene A4 [extracellular] + S-glutathionyl-2-4-dinitrobenzene [cytosol]. (reversible), encoded by Slco1b2.
- HCO3- [cytosol] + prostaglandin E2 [extracellular] + S-glutathionyl-ethacrynic acid [cytosol] → HCO3- [extracellular] + prostaglandin E2 [cytosol] + S-glutathionyl-ethacrynic acid [extracellular]. MA-R06122, encoded by Slco1a4 and Slco1b2.
- HCO3- [extracellular] + leukotriene A4 [cytosol] + S-glutathionyl-ethacrynic acid [extracellular] → HCO3- [cytosol] + leukotriene A4 [extracellular] + S-glutathionyl-ethacrynic acid [cytosol]. (reversible), encoded by Slco1b2.
- HCO3- [cytosol] + leukotriene C4 [extracellular] + S-glutathionyl-2-4-dinitrobenzene [cytosol] → HCO3- [extracellular] + leukotriene C4 [cytosol] + S-glutathionyl-2-4-dinitrobenzene [extracellular]. MA-R06127, encoded by Slco1b2.
- HCO3- [extracellular] + leukotriene B4 [cytosol] + S-glutathionyl-2-4-dinitrobenzene [extracellular] → HCO3- [cytosol] + leukotriene B4 [extracellular] + S-glutathionyl-2-4-dinitrobenzene [cytosol]. (reversible), encoded by Slco1b2.
- HCO3- [cytosol] + leukotriene C4 [extracellular] + S-glutathionyl-ethacrynic acid [cytosol] → HCO3- [extracellular] + leukotriene C4 [cytosol] + S-glutathionyl-ethacrynic acid [extracellular]. MA-R06128, encoded by Slco1b2.
- HCO3- [extracellular] + leukotriene B4 [cytosol] + S-glutathionyl-ethacrynic acid [extracellular] → HCO3- [cytosol] + leukotriene B4 [extracellular] + S-glutathionyl-ethacrynic acid [cytosol]. (reversible), encoded by Slco1b2.
- estrone 3-sulfate [extracellular] + HCO3- [cytosol] + S-glutathionyl-ethacrynic acid [cytosol] → estrone 3-sulfate [cytosol] + HCO3- [extracellular] + S-glutathionyl-ethacrynic acid [extracellular]. MA-R06132, encoded by Slco1b2.
- HCO3- [extracellular] + leukotriene E4 [cytosol] + S-glutathionyl-2-4-dinitrobenzene [extracellular] → HCO3- [cytosol] + leukotriene E4 [extracellular] + S-glutathionyl-2-4-dinitrobenzene [cytosol]. (reversible), encoded by Slco1b2.
- HCO3- [cytosol] + LTD4 [extracellular] + S-glutathionyl-2-4-dinitrobenzene [cytosol] → HCO3- [extracellular] + LTD4 [cytosol] + S-glutathionyl-2-4-dinitrobenzene [extracellular]. MA-R06140, encoded by Slco1b2.
- HCO3- [extracellular] + leukotriene E4 [cytosol] + S-glutathionyl-ethacrynic acid [extracellular] → HCO3- [cytosol] + leukotriene E4 [extracellular] + S-glutathionyl-ethacrynic acid [cytosol]. (reversible), encoded by Slco1b2.
- HCO3- [cytosol] + LTD4 [extracellular] + S-glutathionyl-ethacrynic acid [cytosol] → HCO3- [extracellular] + LTD4 [cytosol] + S-glutathionyl-ethacrynic acid [extracellular]. MA-R06141, encoded by Slco1b2.
- HCO3- [extracellular] + leukotriene F4 [cytosol] + S-glutathionyl-2-4-dinitrobenzene [extracellular] → HCO3- [cytosol] + leukotriene F4 [extracellular] + S-glutathionyl-2-4-dinitrobenzene [cytosol]. (reversible), encoded by Slco1b2.
- HCO3- [cytosol] + S-glutathionyl-2-4-dinitrobenzene [cytosol] + thromboxane B2 [extracellular] → HCO3- [extracellular] + S-glutathionyl-2-4-dinitrobenzene [extracellular] + thromboxane B2 [cytosol]. MA-R06146, encoded by Slco1b2.
- HCO3- [extracellular] + leukotriene F4 [cytosol] + S-glutathionyl-ethacrynic acid [extracellular] → HCO3- [cytosol] + leukotriene F4 [extracellular] + S-glutathionyl-ethacrynic acid [cytosol]. (reversible), encoded by Slco1b2.
- HCO3- [cytosol] + S-glutathionyl-ethacrynic acid [cytosol] + thromboxane B2 [extracellular] → HCO3- [extracellular] + S-glutathionyl-ethacrynic acid [extracellular] + thromboxane B2 [cytosol]. MA-R06147, encoded by Slco1b2.
- HCO3- [extracellular] + prostaglandin A1 [cytosol] + S-glutathionyl-2-4-dinitrobenzene [extracellular] → HCO3- [cytosol] + prostaglandin A1 [extracellular] + S-glutathionyl-2-4-dinitrobenzene [cytosol]. (reversible), encoded by Slco1b2.
- HCO3- [cytosol] + leukotriene A4 [extracellular] + S-glutathionyl-2-4-dinitrobenzene [cytosol] → HCO3- [extracellular] + leukotriene A4 [cytosol] + S-glutathionyl-2-4-dinitrobenzene [extracellular]. MA-R06149, encoded by Slco1b2.
- HCO3- [extracellular] + prostaglandin A1 [cytosol] + S-glutathionyl-ethacrynic acid [extracellular] → HCO3- [cytosol] + prostaglandin A1 [extracellular] + S-glutathionyl-ethacrynic acid [cytosol]. (reversible), encoded by Slco1b2.
- HCO3- [cytosol] + leukotriene A4 [extracellular] + S-glutathionyl-ethacrynic acid [cytosol] → HCO3- [extracellular] + leukotriene A4 [cytosol] + S-glutathionyl-ethacrynic acid [extracellular]. MA-R06150, encoded by Slco1b2.
- HCO3- [extracellular] + prostaglandin A2 [cytosol] + S-glutathionyl-2-4-dinitrobenzene [extracellular] → HCO3- [cytosol] + prostaglandin A2 [extracellular] + S-glutathionyl-2-4-dinitrobenzene [cytosol]. (reversible), encoded by Slco1b2.
- HCO3- [cytosol] + leukotriene B4 [extracellular] + S-glutathionyl-2-4-dinitrobenzene [cytosol] → HCO3- [extracellular] + leukotriene B4 [cytosol] + S-glutathionyl-2-4-dinitrobenzene [extracellular]. MA-R06152, encoded by Slco1b2.
- HCO3- [extracellular] + prostaglandin A2 [cytosol] + S-glutathionyl-ethacrynic acid [extracellular] → HCO3- [cytosol] + prostaglandin A2 [extracellular] + S-glutathionyl-ethacrynic acid [cytosol]. (reversible), encoded by Slco1b2.
- HCO3- [cytosol] + leukotriene B4 [extracellular] + S-glutathionyl-ethacrynic acid [cytosol] → HCO3- [extracellular] + leukotriene B4 [cytosol] + S-glutathionyl-ethacrynic acid [extracellular]. MA-R06153, encoded by Slco1b2.
- HCO3- [extracellular] + prostaglandin B1 [cytosol] + S-glutathionyl-2-4-dinitrobenzene [extracellular] → HCO3- [cytosol] + prostaglandin B1 [extracellular] + S-glutathionyl-2-4-dinitrobenzene [cytosol]. (reversible), encoded by Slco1b2.
- HCO3- [cytosol] + leukotriene E4 [extracellular] + S-glutathionyl-2-4-dinitrobenzene [cytosol] → HCO3- [extracellular] + leukotriene E4 [cytosol] + S-glutathionyl-2-4-dinitrobenzene [extracellular]. MA-R06155, encoded by Slco1b2.
- HCO3- [extracellular] + prostaglandin B1 [cytosol] + S-glutathionyl-ethacrynic acid [extracellular] → HCO3- [cytosol] + prostaglandin B1 [extracellular] + S-glutathionyl-ethacrynic acid [cytosol]. (reversible), encoded by Slco1b2.
- HCO3- [cytosol] + leukotriene E4 [extracellular] + S-glutathionyl-ethacrynic acid [cytosol] → HCO3- [extracellular] + leukotriene E4 [cytosol] + S-glutathionyl-ethacrynic acid [extracellular]. MA-R06156, encoded by Slco1b2.
- HCO3- [extracellular] + prostaglandin B2 [cytosol] + S-glutathionyl-2-4-dinitrobenzene [extracellular] → HCO3- [cytosol] + prostaglandin B2 [extracellular] + S-glutathionyl-2-4-dinitrobenzene [cytosol]. (reversible), encoded by Slco1b2.
- HCO3- [cytosol] + leukotriene F4 [extracellular] + S-glutathionyl-2-4-dinitrobenzene [cytosol] → HCO3- [extracellular] + leukotriene F4 [cytosol] + S-glutathionyl-2-4-dinitrobenzene [extracellular]. MA-R06158, encoded by Slco1b2.
- HCO3- [extracellular] + prostaglandin B2 [cytosol] + S-glutathionyl-ethacrynic acid [extracellular] → HCO3- [cytosol] + prostaglandin B2 [extracellular] + S-glutathionyl-ethacrynic acid [cytosol]. (reversible), encoded by Slco1b2.
- HCO3- [cytosol] + leukotriene F4 [extracellular] + S-glutathionyl-ethacrynic acid [cytosol] → HCO3- [extracellular] + leukotriene F4 [cytosol] + S-glutathionyl-ethacrynic acid [extracellular]. MA-R06159, encoded by Slco1b2.
- HCO3- [extracellular] + prostaglandin C1 [cytosol] + S-glutathionyl-2-4-dinitrobenzene [extracellular] → HCO3- [cytosol] + prostaglandin C1 [extracellular] + S-glutathionyl-2-4-dinitrobenzene [cytosol]. (reversible), encoded by Slco1b2.
- HCO3- [cytosol] + prostaglandin A1 [extracellular] + S-glutathionyl-2-4-dinitrobenzene [cytosol] → HCO3- [extracellular] + prostaglandin A1 [cytosol] + S-glutathionyl-2-4-dinitrobenzene [extracellular]. MA-R06164, encoded by Slco1b2.
- HCO3- [extracellular] + prostaglandin C1 [cytosol] + S-glutathionyl-ethacrynic acid [extracellular] → HCO3- [cytosol] + prostaglandin C1 [extracellular] + S-glutathionyl-ethacrynic acid [cytosol]. (reversible), encoded by Slco1b2.
- HCO3- [cytosol] + prostaglandin A1 [extracellular] + S-glutathionyl-ethacrynic acid [cytosol] → HCO3- [extracellular] + prostaglandin A1 [cytosol] + S-glutathionyl-ethacrynic acid [extracellular]. MA-R06165, encoded by Slco1b2.
- HCO3- [extracellular] + prostaglandin C2 [cytosol] + S-glutathionyl-2-4-dinitrobenzene [extracellular] → HCO3- [cytosol] + prostaglandin C2 [extracellular] + S-glutathionyl-2-4-dinitrobenzene [cytosol]. (reversible), encoded by Slco1b2.
- HCO3- [cytosol] + prostaglandin A2 [extracellular] + S-glutathionyl-2-4-dinitrobenzene [cytosol] → HCO3- [extracellular] + prostaglandin A2 [cytosol] + S-glutathionyl-2-4-dinitrobenzene [extracellular]. MA-R06167, encoded by Slco1b2.
- HCO3- [extracellular] + prostaglandin C2 [cytosol] + S-glutathionyl-ethacrynic acid [extracellular] → HCO3- [cytosol] + prostaglandin C2 [extracellular] + S-glutathionyl-ethacrynic acid [cytosol]. (reversible), encoded by Slco1b2.
- HCO3- [cytosol] + prostaglandin A2 [extracellular] + S-glutathionyl-ethacrynic acid [cytosol] → HCO3- [extracellular] + prostaglandin A2 [cytosol] + S-glutathionyl-ethacrynic acid [extracellular]. MA-R06168, encoded by Slco1b2.
- HCO3- [extracellular] + prostaglandin D1 [cytosol] + S-glutathionyl-2-4-dinitrobenzene [extracellular] → HCO3- [cytosol] + prostaglandin D1 [extracellular] + S-glutathionyl-2-4-dinitrobenzene [cytosol]. (reversible), encoded by Slco1b2.
- HCO3- [cytosol] + prostaglandin B1 [extracellular] + S-glutathionyl-2-4-dinitrobenzene [cytosol] → HCO3- [extracellular] + prostaglandin B1 [cytosol] + S-glutathionyl-2-4-dinitrobenzene [extracellular]. MA-R06170, encoded by Slco1b2.
- HCO3- [extracellular] + prostaglandin D1 [cytosol] + S-glutathionyl-ethacrynic acid [extracellular] → HCO3- [cytosol] + prostaglandin D1 [extracellular] + S-glutathionyl-ethacrynic acid [cytosol]. (reversible), encoded by Slco1b2.
- HCO3- [cytosol] + prostaglandin B1 [extracellular] + S-glutathionyl-ethacrynic acid [cytosol] → HCO3- [extracellular] + prostaglandin B1 [cytosol] + S-glutathionyl-ethacrynic acid [extracellular]. MA-R06171, encoded by Slco1b2.
- HCO3- [extracellular] + prostaglandin D2 [cytosol] + S-glutathionyl-2-4-dinitrobenzene [extracellular] → HCO3- [cytosol] + prostaglandin D2 [extracellular] + S-glutathionyl-2-4-dinitrobenzene [cytosol]. (reversible), encoded by Slco1b2.
- HCO3- [cytosol] + prostaglandin B2 [extracellular] + S-glutathionyl-2-4-dinitrobenzene [cytosol] → HCO3- [extracellular] + prostaglandin B2 [cytosol] + S-glutathionyl-2-4-dinitrobenzene [extracellular]. MA-R06173, encoded by Slco1b2.
- HCO3- [extracellular] + prostaglandin D2 [cytosol] + S-glutathionyl-ethacrynic acid [extracellular] → HCO3- [cytosol] + prostaglandin D2 [extracellular] + S-glutathionyl-ethacrynic acid [cytosol]. (reversible), encoded by Slco1b2.
- HCO3- [cytosol] + prostaglandin B2 [extracellular] + S-glutathionyl-ethacrynic acid [cytosol] → HCO3- [extracellular] + prostaglandin B2 [cytosol] + S-glutathionyl-ethacrynic acid [extracellular]. MA-R06174, encoded by Slco1b2.
- HCO3- [extracellular] + prostaglandin D3 [cytosol] + S-glutathionyl-2-4-dinitrobenzene [extracellular] → HCO3- [cytosol] + prostaglandin D3 [extracellular] + S-glutathionyl-2-4-dinitrobenzene [cytosol]. (reversible), encoded by Slco1b2.
- HCO3- [cytosol] + prostaglandin C1 [extracellular] + S-glutathionyl-2-4-dinitrobenzene [cytosol] → HCO3- [extracellular] + prostaglandin C1 [cytosol] + S-glutathionyl-2-4-dinitrobenzene [extracellular]. MA-R06176, encoded by Slco1b2.
- HCO3- [extracellular] + prostaglandin D3 [cytosol] + S-glutathionyl-ethacrynic acid [extracellular] → HCO3- [cytosol] + prostaglandin D3 [extracellular] + S-glutathionyl-ethacrynic acid [cytosol]. (reversible), encoded by Slco1b2.
- HCO3- [cytosol] + prostaglandin C1 [extracellular] + S-glutathionyl-ethacrynic acid [cytosol] → HCO3- [extracellular] + prostaglandin C1 [cytosol] + S-glutathionyl-ethacrynic acid [extracellular]. MA-R06177, encoded by Slco1b2.
- HCO3- [extracellular] + prostaglandin E1 [cytosol] + S-glutathionyl-2-4-dinitrobenzene [extracellular] → HCO3- [cytosol] + prostaglandin E1 [extracellular] + S-glutathionyl-2-4-dinitrobenzene [cytosol]. (reversible), encoded by Slco1b2.
- HCO3- [cytosol] + prostaglandin C2 [extracellular] + S-glutathionyl-2-4-dinitrobenzene [cytosol] → HCO3- [extracellular] + prostaglandin C2 [cytosol] + S-glutathionyl-2-4-dinitrobenzene [extracellular]. MA-R06179, encoded by Slco1b2.
- HCO3- [extracellular] + prostaglandin E1 [cytosol] + S-glutathionyl-ethacrynic acid [extracellular] → HCO3- [cytosol] + prostaglandin E1 [extracellular] + S-glutathionyl-ethacrynic acid [cytosol]. (reversible), encoded by Slco1b2.
- HCO3- [cytosol] + prostaglandin C2 [extracellular] + S-glutathionyl-ethacrynic acid [cytosol] → HCO3- [extracellular] + prostaglandin C2 [cytosol] + S-glutathionyl-ethacrynic acid [extracellular]. MA-R06180, encoded by Slco1b2.
- HCO3- [extracellular] + prostaglandin E3 [cytosol] + S-glutathionyl-2-4-dinitrobenzene [extracellular] → HCO3- [cytosol] + prostaglandin E3 [extracellular] + S-glutathionyl-2-4-dinitrobenzene [cytosol]. (reversible), encoded by Slco1b2.
- HCO3- [cytosol] + prostaglandin D1 [extracellular] + S-glutathionyl-2-4-dinitrobenzene [cytosol] → HCO3- [extracellular] + prostaglandin D1 [cytosol] + S-glutathionyl-2-4-dinitrobenzene [extracellular]. MA-R06182, encoded by Slco1b2.
- HCO3- [extracellular] + prostaglandin E3 [cytosol] + S-glutathionyl-ethacrynic acid [extracellular] → HCO3- [cytosol] + prostaglandin E3 [extracellular] + S-glutathionyl-ethacrynic acid [cytosol]. (reversible), encoded by Slco1b2.
- HCO3- [cytosol] + prostaglandin D1 [extracellular] + S-glutathionyl-ethacrynic acid [cytosol] → HCO3- [extracellular] + prostaglandin D1 [cytosol] + S-glutathionyl-ethacrynic acid [extracellular]. MA-R06183, encoded by Slco1b2.
- HCO3- [extracellular] + prostaglandin F1alpha [cytosol] + S-glutathionyl-2-4-dinitrobenzene [extracellular] → HCO3- [cytosol] + prostaglandin F1alpha [extracellular] + S-glutathionyl-2-4-dinitrobenzene [cytosol]. (reversible), encoded by Slco1b2.
- HCO3- [cytosol] + prostaglandin D2 [extracellular] + S-glutathionyl-2-4-dinitrobenzene [cytosol] → HCO3- [extracellular] + prostaglandin D2 [cytosol] + S-glutathionyl-2-4-dinitrobenzene [extracellular]. MA-R06185, encoded by Slco1b2.
- HCO3- [extracellular] + prostaglandin F1alpha [cytosol] + S-glutathionyl-ethacrynic acid [extracellular] → HCO3- [cytosol] + prostaglandin F1alpha [extracellular] + S-glutathionyl-ethacrynic acid [cytosol]. (reversible), encoded by Slco1b2.
- HCO3- [cytosol] + prostaglandin D2 [extracellular] + S-glutathionyl-ethacrynic acid [cytosol] → HCO3- [extracellular] + prostaglandin D2 [cytosol] + S-glutathionyl-ethacrynic acid [extracellular]. MA-R06186, encoded by Slco1b2.
- HCO3- [extracellular] + prostaglandin F2alpha [cytosol] + S-glutathionyl-2-4-dinitrobenzene [extracellular] → HCO3- [cytosol] + prostaglandin F2alpha [extracellular] + S-glutathionyl-2-4-dinitrobenzene [cytosol]. (reversible), encoded by Slco1b2.
- HCO3- [cytosol] + prostaglandin D3 [extracellular] + S-glutathionyl-2-4-dinitrobenzene [cytosol] → HCO3- [extracellular] + prostaglandin D3 [cytosol] + S-glutathionyl-2-4-dinitrobenzene [extracellular]. MA-R06188, encoded by Slco1b2.
- HCO3- [extracellular] + prostaglandin F2alpha [cytosol] + S-glutathionyl-ethacrynic acid [extracellular] → HCO3- [cytosol] + prostaglandin F2alpha [extracellular] + S-glutathionyl-ethacrynic acid [cytosol]. (reversible), encoded by Slco1b2.
- HCO3- [cytosol] + prostaglandin D3 [extracellular] + S-glutathionyl-ethacrynic acid [cytosol] → HCO3- [extracellular] + prostaglandin D3 [cytosol] + S-glutathionyl-ethacrynic acid [extracellular]. MA-R06189, encoded by Slco1b2.
- HCO3- [extracellular] + prostaglandin F2beta [cytosol] + S-glutathionyl-2-4-dinitrobenzene [extracellular] → HCO3- [cytosol] + prostaglandin F2beta [extracellular] + S-glutathionyl-2-4-dinitrobenzene [cytosol]. (reversible), encoded by Slco1b2.
- HCO3- [cytosol] + prostaglandin E1 [extracellular] + S-glutathionyl-2-4-dinitrobenzene [cytosol] → HCO3- [extracellular] + prostaglandin E1 [cytosol] + S-glutathionyl-2-4-dinitrobenzene [extracellular]. MA-R06191, encoded by Slco1b2.
- HCO3- [extracellular] + prostaglandin F2beta [cytosol] + S-glutathionyl-ethacrynic acid [extracellular] → HCO3- [cytosol] + prostaglandin F2beta [extracellular] + S-glutathionyl-ethacrynic acid [cytosol]. (reversible), encoded by Slco1b2.
- HCO3- [cytosol] + prostaglandin E1 [extracellular] + S-glutathionyl-ethacrynic acid [cytosol] → HCO3- [extracellular] + prostaglandin E1 [cytosol] + S-glutathionyl-ethacrynic acid [extracellular]. MA-R06192, encoded by Slco1b2.
- HCO3- [extracellular] + prostaglandin G2 [cytosol] + S-glutathionyl-2-4-dinitrobenzene [extracellular] → HCO3- [cytosol] + prostaglandin G2 [extracellular] + S-glutathionyl-2-4-dinitrobenzene [cytosol]. (reversible), encoded by Slco1b2.
- HCO3- [cytosol] + prostaglandin E3 [extracellular] + S-glutathionyl-2-4-dinitrobenzene [cytosol] → HCO3- [extracellular] + prostaglandin E3 [cytosol] + S-glutathionyl-2-4-dinitrobenzene [extracellular]. MA-R06194, encoded by Slco1b2.
- HCO3- [extracellular] + prostaglandin G2 [cytosol] + S-glutathionyl-ethacrynic acid [extracellular] → HCO3- [cytosol] + prostaglandin G2 [extracellular] + S-glutathionyl-ethacrynic acid [cytosol]. (reversible), encoded by Slco1b2.
- HCO3- [cytosol] + prostaglandin E3 [extracellular] + S-glutathionyl-ethacrynic acid [cytosol] → HCO3- [extracellular] + prostaglandin E3 [cytosol] + S-glutathionyl-ethacrynic acid [extracellular]. MA-R06195, encoded by Slco1b2.
- HCO3- [extracellular] + prostaglandin H2 [cytosol] + S-glutathionyl-2-4-dinitrobenzene [extracellular] → HCO3- [cytosol] + prostaglandin H2 [extracellular] + S-glutathionyl-2-4-dinitrobenzene [cytosol]. (reversible), encoded by Slco1b2.
- HCO3- [cytosol] + prostaglandin F1alpha [extracellular] + S-glutathionyl-2-4-dinitrobenzene [cytosol] → HCO3- [extracellular] + prostaglandin F1alpha [cytosol] + S-glutathionyl-2-4-dinitrobenzene [extracellular]. MA-R06197, encoded by Slco1b2.
- HCO3- [extracellular] + prostaglandin H2 [cytosol] + S-glutathionyl-ethacrynic acid [extracellular] → HCO3- [cytosol] + prostaglandin H2 [extracellular] + S-glutathionyl-ethacrynic acid [cytosol]. (reversible), encoded by Slco1b2.
- HCO3- [cytosol] + prostaglandin F1alpha [extracellular] + S-glutathionyl-ethacrynic acid [cytosol] → HCO3- [extracellular] + prostaglandin F1alpha [cytosol] + S-glutathionyl-ethacrynic acid [extracellular]. MA-R06198, encoded by Slco1b2.
- HCO3- [extracellular] + prostaglandin I2 [cytosol] + S-glutathionyl-2-4-dinitrobenzene [extracellular] → HCO3- [cytosol] + prostaglandin I2 [extracellular] + S-glutathionyl-2-4-dinitrobenzene [cytosol]. (reversible), encoded by Slco1b2.
- HCO3- [cytosol] + prostaglandin F2alpha [extracellular] + S-glutathionyl-2-4-dinitrobenzene [cytosol] → HCO3- [extracellular] + prostaglandin F2alpha [cytosol] + S-glutathionyl-2-4-dinitrobenzene [extracellular]. MA-R06200, encoded by Slco1b2.
- HCO3- [extracellular] + prostaglandin I2 [cytosol] + S-glutathionyl-ethacrynic acid [extracellular] → HCO3- [cytosol] + prostaglandin I2 [extracellular] + S-glutathionyl-ethacrynic acid [cytosol]. (reversible), encoded by Slco1b2.
- HCO3- [cytosol] + prostaglandin F2alpha [extracellular] + S-glutathionyl-ethacrynic acid [cytosol] → HCO3- [extracellular] + prostaglandin F2alpha [cytosol] + S-glutathionyl-ethacrynic acid [extracellular]. MA-R06201, encoded by Slco1b2.
- HCO3- [extracellular] + 12-Dehydrocholic acid; 12-Oxodeoxycholic acid; 12oxo-3alpha,7alpha-Dihydroxy-5beta-cholan-24-oic acid [cytosol] → HCO3- [cytosol] + 12-Dehydrocholic acid; 12-Oxodeoxycholic acid; 12oxo-3alpha,7alpha-Dihydroxy-5beta-cholan-24-oic acid [extracellular]. 12-Dehydrocholic acid transport via bicarbonate countertransport (reversible), encoded by Slc51a or Slc51b or Slco1b2.
- HCO3- [cytosol] + 12-Dehydrocholic acid; 12-Oxodeoxycholic acid; 12oxo-3alpha,7alpha-Dihydroxy-5beta-cholan-24-oic acid [extracellular] → HCO3- [extracellular] + 12-Dehydrocholic acid; 12-Oxodeoxycholic acid; 12oxo-3alpha,7alpha-Dihydroxy-5beta-cholan-24-oic acid [cytosol]. 12-Dehydrocholic acid transport via bicarbonate countertransport, encoded by Slc51a or Slc51b or Slco1b2.
- ATP + H2O + 12-Dehydrocholic acid; 12-Oxodeoxycholic acid; 12oxo-3alpha,7alpha-Dihydroxy-5beta-cholan-24-oic acid → pmet_MA-R12142 in the cytosol. 12-Dehydrocholic acid ABC bile acid transporter (arm), encoded by Abcb11 or Abcc2 or Abcc3 or Abcc4.
- 5.2214e-06 prot_Q9QY30 [cytosol] + pmet_MA-R12142 [cytosol] → ADP [cytosol] + H+ [cytosol] + Pi [cytosol] + 12-Dehydrocholic acid; 12-Oxodeoxycholic acid; 12oxo-3alpha,7alpha-Dihydroxy-5beta-cholan-24-oic acid [extracellular]. 12-Dehydrocholic acid ABC bile acid transporter (No1), encoded by Abcb11.
- 2 Na+ [extracellular] + 12-Dehydrocholic acid; 12-Oxodeoxycholic acid; 12oxo-3alpha,7alpha-Dihydroxy-5beta-cholan-24-oic acid [extracellular] → 2 Na+ [cytosol] + 12-Dehydrocholic acid; 12-Oxodeoxycholic acid; 12oxo-3alpha,7alpha-Dihydroxy-5beta-cholan-24-oic acid [cytosol]. 12-Dehydrocholic acid transport via sodium cotransport, encoded by Slc10a1 or Slc10a2.
- 5.2214e-06 prot_Q8VI47 [cytosol] + pmet_MA-R12142 [cytosol] → ADP [cytosol] + H+ [cytosol] + Pi [cytosol] + 12-Dehydrocholic acid; 12-Oxodeoxycholic acid; 12oxo-3alpha,7alpha-Dihydroxy-5beta-cholan-24-oic acid [extracellular]. 12-Dehydrocholic acid ABC bile acid transporter (No2), encoded by Abcc2.
- 5.2214e-06 prot_B2RX12 [cytosol] + pmet_MA-R12142 [cytosol] → ADP [cytosol] + H+ [cytosol] + Pi [cytosol] + 12-Dehydrocholic acid; 12-Oxodeoxycholic acid; 12oxo-3alpha,7alpha-Dihydroxy-5beta-cholan-24-oic acid [extracellular]. 12-Dehydrocholic acid ABC bile acid transporter (No3), encoded by Abcc3.
- HCO3- [extracellular] + 3-Dehydrochenodeoxychollyc acid; 7oxo-3alpha-hydroxy-5beta-cholan-24-oic acid [cytosol] → HCO3- [cytosol] + 3-Dehydrochenodeoxychollyc acid; 7oxo-3alpha-hydroxy-5beta-cholan-24-oic acid [extracellular]. 3-Dehydrochenodeoxycholic acid transport via bicarbonate countertransport (reversible), encoded by Slc51a or Slc51b or Slco1b2.
- HCO3- [cytosol] + 3-Dehydrochenodeoxychollyc acid; 7oxo-3alpha-hydroxy-5beta-cholan-24-oic acid [extracellular] → HCO3- [extracellular] + 3-Dehydrochenodeoxychollyc acid; 7oxo-3alpha-hydroxy-5beta-cholan-24-oic acid [cytosol]. 3-Dehydrochenodeoxycholic acid transport via bicarbonate countertransport, encoded by Slc51a or Slc51b or Slco1b2.
- ATP + H2O + 3-Dehydrochenodeoxychollyc acid; 7oxo-3alpha-hydroxy-5beta-cholan-24-oic acid → pmet_MA-R12147 in the cytosol. 3-Dehydrochenodeoxycholic acid ABC bile acid transporter (arm), encoded by Abcb11 or Abcc2 or Abcc3 or Abcc4.
- 5.2214e-06 prot_Q9QY30 [cytosol] + pmet_MA-R12147 [cytosol] → ADP [cytosol] + H+ [cytosol] + Pi [cytosol] + 3-Dehydrochenodeoxychollyc acid; 7oxo-3alpha-hydroxy-5beta-cholan-24-oic acid [extracellular]. 3-Dehydrochenodeoxycholic acid ABC bile acid transporter (No1), encoded by Abcb11.
- 2 Na+ [extracellular] + 3-Dehydrochenodeoxychollyc acid; 7oxo-3alpha-hydroxy-5beta-cholan-24-oic acid [extracellular] → 2 Na+ [cytosol] + 3-Dehydrochenodeoxychollyc acid; 7oxo-3alpha-hydroxy-5beta-cholan-24-oic acid [cytosol]. 3-Dehydrochenodeoxycholic acid transport via sodium cotransport, encoded by Slc10a1 or Slc10a2.
- 5.2214e-06 prot_Q8VI47 [cytosol] + pmet_MA-R12147 [cytosol] → ADP [cytosol] + H+ [cytosol] + Pi [cytosol] + 3-Dehydrochenodeoxychollyc acid; 7oxo-3alpha-hydroxy-5beta-cholan-24-oic acid [extracellular]. 3-Dehydrochenodeoxycholic acid ABC bile acid transporter (No2), encoded by Abcc2.
- 5.2214e-06 prot_B2RX12 [cytosol] + pmet_MA-R12147 [cytosol] → ADP [cytosol] + H+ [cytosol] + Pi [cytosol] + 3-Dehydrochenodeoxychollyc acid; 7oxo-3alpha-hydroxy-5beta-cholan-24-oic acid [extracellular]. 3-Dehydrochenodeoxycholic acid ABC bile acid transporter (No3), encoded by Abcc3.
- HCO3- [extracellular] + 3-Dehydrocholic acid; 3oxo-7alpha,12alpha-Dihydroxy-5beta-cholan-24-oic acid [cytosol] → HCO3- [cytosol] + 3-Dehydrocholic acid; 3oxo-7alpha,12alpha-Dihydroxy-5beta-cholan-24-oic acid [extracellular]. 3-Dehydrocholic acid  transport via bicarbonate countertransport (reversible), encoded by Slc51a or Slc51b or Slco1b2.
- HCO3- [cytosol] + 3-Dehydrocholic acid; 3oxo-7alpha,12alpha-Dihydroxy-5beta-cholan-24-oic acid [extracellular] → HCO3- [extracellular] + 3-Dehydrocholic acid; 3oxo-7alpha,12alpha-Dihydroxy-5beta-cholan-24-oic acid [cytosol]. 3-Dehydrocholic acid  transport via bicarbonate countertransport, encoded by Slc51a or Slc51b or Slco1b2.
- ATP + H2O + 3-Dehydrocholic acid; 3oxo-7alpha,12alpha-Dihydroxy-5beta-cholan-24-oic acid → pmet_MA-R12150 in the cytosol. 3-Dehydrocholic acid  ABC bile acid transporter (arm), encoded by Abcb11 or Abcc2 or Abcc3 or Abcc4.
- 5.2214e-06 prot_Q9QY30 [cytosol] + pmet_MA-R12150 [cytosol] → ADP [cytosol] + H+ [cytosol] + Pi [cytosol] + 3-Dehydrocholic acid; 3oxo-7alpha,12alpha-Dihydroxy-5beta-cholan-24-oic acid [extracellular]. 3-Dehydrocholic acid  ABC bile acid transporter (No1), encoded by Abcb11.
- 2 Na+ [extracellular] + 3-Dehydrocholic acid; 3oxo-7alpha,12alpha-Dihydroxy-5beta-cholan-24-oic acid [extracellular] → 2 Na+ [cytosol] + 3-Dehydrocholic acid; 3oxo-7alpha,12alpha-Dihydroxy-5beta-cholan-24-oic acid [cytosol]. 3-Dehydrocholic acid  transport via sodium cotransport, encoded by Slc10a1 or Slc10a2.
- 5.2214e-06 prot_Q8VI47 [cytosol] + pmet_MA-R12150 [cytosol] → ADP [cytosol] + H+ [cytosol] + Pi [cytosol] + 3-Dehydrocholic acid; 3oxo-7alpha,12alpha-Dihydroxy-5beta-cholan-24-oic acid [extracellular]. 3-Dehydrocholic acid  ABC bile acid transporter (No2), encoded by Abcc2.
- 5.2214e-06 prot_B2RX12 [cytosol] + pmet_MA-R12150 [cytosol] → ADP [cytosol] + H+ [cytosol] + Pi [cytosol] + 3-Dehydrocholic acid; 3oxo-7alpha,12alpha-Dihydroxy-5beta-cholan-24-oic acid [extracellular]. 3-Dehydrocholic acid  ABC bile acid transporter (No3), encoded by Abcc3.
- HCO3- [extracellular] + 3-dehydro-Deoxycholate [cytosol] → HCO3- [cytosol] + 3-dehydro-Deoxycholate [extracellular]. 3-dehydro-deoxycholic acid transport via bicarbonate countertransport (reversible), encoded by Slc51a or Slc51b or Slco1b2.
- HCO3- [cytosol] + 3-dehydro-Deoxycholate [extracellular] → HCO3- [extracellular] + 3-dehydro-Deoxycholate [cytosol]. 3-dehydro-deoxycholic acid transport via bicarbonate countertransport, encoded by Slc51a or Slc51b or Slco1b2.
- ATP + H2O + 3-dehydro-Deoxycholate → pmet_MA-R12153 in the cytosol. 3-dehydro-deoxycholic acid ABC bile acid transporter (arm), encoded by Abcb11 or Abcc2 or Abcc3.
- 5.2214e-06 prot_Q9QY30 [cytosol] + pmet_MA-R12153 [cytosol] → ADP [cytosol] + H+ [cytosol] + Pi [cytosol] + 3-dehydro-Deoxycholate [extracellular]. 3-dehydro-deoxycholic acid ABC bile acid transporter (No1), encoded by Abcb11.
- 2 Na+ [extracellular] + 3-dehydro-Deoxycholate [extracellular] → 2 Na+ [cytosol] + 3-dehydro-Deoxycholate [cytosol]. 3-dehydro-deoxycholic acid transport via sodium cotransport, encoded by Slc10a1 or Slc10a2.
- 5.2214e-06 prot_Q8VI47 [cytosol] + pmet_MA-R12153 [cytosol] → ADP [cytosol] + H+ [cytosol] + Pi [cytosol] + 3-dehydro-Deoxycholate [extracellular]. 3-dehydro-deoxycholic acid ABC bile acid transporter (No2), encoded by Abcc2.
- 5.2214e-06 prot_B2RX12 [cytosol] + pmet_MA-R12153 [cytosol] → ADP [cytosol] + H+ [cytosol] + Pi [cytosol] + 3-dehydro-Deoxycholate [extracellular]. 3-dehydro-deoxycholic acid ABC bile acid transporter (No3), encoded by Abcc3.
- HCO3- [extracellular] + 3-dehydro-Lithocholate [cytosol] → HCO3- [cytosol] + 3-dehydro-Lithocholate [extracellular]. 3-dehydro-lithocholic acid transport via bicarbonate countertransport (reversible), encoded by Slc51a or Slc51b or Slco1b2.
- HCO3- [cytosol] + 3-dehydro-Lithocholate [extracellular] → HCO3- [extracellular] + 3-dehydro-Lithocholate [cytosol]. 3-dehydro-lithocholic acid transport via bicarbonate countertransport, encoded by Slc51a or Slc51b or Slco1b2.
- ATP + H2O + 3-dehydro-Lithocholate → pmet_MA-R12157 in the cytosol. 3-dehydro-lithocholic acid ABC bile acid transporter (arm), encoded by Abcb11 or Abcc2 or Abcc3.
- 5.2214e-06 prot_Q9QY30 [cytosol] + pmet_MA-R12157 [cytosol] → ADP [cytosol] + H+ [cytosol] + Pi [cytosol] + 3-dehydro-Lithocholate [extracellular]. 3-dehydro-lithocholic acid ABC bile acid transporter (No1), encoded by Abcb11.
- 2 Na+ [extracellular] + 3-dehydro-Lithocholate [extracellular] → 2 Na+ [cytosol] + 3-dehydro-Lithocholate [cytosol]. 3-dehydro-lithocholic acid transport via sodium cotransport, encoded by Slc10a1 or Slc10a2.
- 5.2214e-06 prot_Q8VI47 [cytosol] + pmet_MA-R12157 [cytosol] → ADP [cytosol] + H+ [cytosol] + Pi [cytosol] + 3-dehydro-Lithocholate [extracellular]. 3-dehydro-lithocholic acid ABC bile acid transporter (No2), encoded by Abcc2.
- 5.2214e-06 prot_B2RX12 [cytosol] + pmet_MA-R12157 [cytosol] → ADP [cytosol] + H+ [cytosol] + Pi [cytosol] + 3-dehydro-Lithocholate [extracellular]. 3-dehydro-lithocholic acid ABC bile acid transporter (No3), encoded by Abcc3.
- HCO3- [extracellular] + 7-Dehydrochenodeoxycholic acid; 7oxo-3alpha-hydroxy-5beta-cholan-24-oic acid [cytosol] → HCO3- [cytosol] + 7-Dehydrochenodeoxycholic acid; 7oxo-3alpha-hydroxy-5beta-cholan-24-oic acid [extracellular]. 7-Dehydrochenodeoxycholic acid transport via bicarbonate countertransport (reversible), encoded by Slc51a or Slc51b or Slco1b2.
- HCO3- [cytosol] + 7-Dehydrochenodeoxycholic acid; 7oxo-3alpha-hydroxy-5beta-cholan-24-oic acid [extracellular] → HCO3- [extracellular] + 7-Dehydrochenodeoxycholic acid; 7oxo-3alpha-hydroxy-5beta-cholan-24-oic acid [cytosol]. 7-Dehydrochenodeoxycholic acid transport via bicarbonate countertransport, encoded by Slc51a or Slc51b or Slco1b2.
- ATP + H2O + 7-Dehydrochenodeoxycholic acid; 7oxo-3alpha-hydroxy-5beta-cholan-24-oic acid → pmet_MA-R12161 in the cytosol. 7-Dehydrochenodeoxycholic acid ABC bile acid transporter (arm), encoded by Abcb11 or Abcc2 or Abcc3 or Abcc4.
- 5.2214e-06 prot_Q9QY30 [cytosol] + pmet_MA-R12161 [cytosol] → ADP [cytosol] + H+ [cytosol] + Pi [cytosol] + 7-Dehydrochenodeoxycholic acid; 7oxo-3alpha-hydroxy-5beta-cholan-24-oic acid [extracellular]. 7-Dehydrochenodeoxycholic acid ABC bile acid transporter (No1), encoded by Abcb11.
- 2 Na+ [extracellular] + 7-Dehydrochenodeoxycholic acid; 7oxo-3alpha-hydroxy-5beta-cholan-24-oic acid [extracellular] → 2 Na+ [cytosol] + 7-Dehydrochenodeoxycholic acid; 7oxo-3alpha-hydroxy-5beta-cholan-24-oic acid [cytosol]. 7-Dehydrochenodeoxycholic acid transport via sodium cotransport, encoded by Slc10a1 or Slc10a2.
- 5.2214e-06 prot_Q8VI47 [cytosol] + pmet_MA-R12161 [cytosol] → ADP [cytosol] + H+ [cytosol] + Pi [cytosol] + 7-Dehydrochenodeoxycholic acid; 7oxo-3alpha-hydroxy-5beta-cholan-24-oic acid [extracellular]. 7-Dehydrochenodeoxycholic acid ABC bile acid transporter (No2), encoded by Abcc2.
- 5.2214e-06 prot_B2RX12 [cytosol] + pmet_MA-R12161 [cytosol] → ADP [cytosol] + H+ [cytosol] + Pi [cytosol] + 7-Dehydrochenodeoxycholic acid; 7oxo-3alpha-hydroxy-5beta-cholan-24-oic acid [extracellular]. 7-Dehydrochenodeoxycholic acid ABC bile acid transporter (No3), encoded by Abcc3.
- HCO3- [extracellular] + 7-Dehydrocholic acid; 7-Oxodeoxycholic acid; 7oxo-3alpha,12alpha-Dihydroxy-5beta-cholan-24-oic acid [cytosol] → HCO3- [cytosol] + 7-Dehydrocholic acid; 7-Oxodeoxycholic acid; 7oxo-3alpha,12alpha-Dihydroxy-5beta-cholan-24-oic acid [extracellular]. 7-Dehydrocholic acid transport via bicarbonate countertransport (reversible), encoded by Slc51a or Slc51b or Slco1b2.
- HCO3- [cytosol] + 7-Dehydrocholic acid; 7-Oxodeoxycholic acid; 7oxo-3alpha,12alpha-Dihydroxy-5beta-cholan-24-oic acid [extracellular] → HCO3- [extracellular] + 7-Dehydrocholic acid; 7-Oxodeoxycholic acid; 7oxo-3alpha,12alpha-Dihydroxy-5beta-cholan-24-oic acid [cytosol]. 7-Dehydrocholic acid transport via bicarbonate countertransport, encoded by Slc51a or Slc51b or Slco1b2.
- ATP + H2O + 7-Dehydrocholic acid; 7-Oxodeoxycholic acid; 7oxo-3alpha,12alpha-Dihydroxy-5beta-cholan-24-oic acid → pmet_MA-R12164 in the cytosol. 7-Dehydrocholic acid ABC bile acid transporter (arm), encoded by Abcb11 or Abcc2 or Abcc3 or Abcc4.
- 5.2214e-06 prot_Q9QY30 [cytosol] + pmet_MA-R12164 [cytosol] → ADP [cytosol] + H+ [cytosol] + Pi [cytosol] + 7-Dehydrocholic acid; 7-Oxodeoxycholic acid; 7oxo-3alpha,12alpha-Dihydroxy-5beta-cholan-24-oic acid [extracellular]. 7-Dehydrocholic acid ABC bile acid transporter (No1), encoded by Abcb11.
- 2 Na+ [extracellular] + 7-Dehydrocholic acid; 7-Oxodeoxycholic acid; 7oxo-3alpha,12alpha-Dihydroxy-5beta-cholan-24-oic acid [extracellular] → 2 Na+ [cytosol] + 7-Dehydrocholic acid; 7-Oxodeoxycholic acid; 7oxo-3alpha,12alpha-Dihydroxy-5beta-cholan-24-oic acid [cytosol]. 7-Dehydrocholic acid transport via sodium cotransport, encoded by Slc10a1 or Slc10a2.
- 5.2214e-06 prot_Q8VI47 [cytosol] + pmet_MA-R12164 [cytosol] → ADP [cytosol] + H+ [cytosol] + Pi [cytosol] + 7-Dehydrocholic acid; 7-Oxodeoxycholic acid; 7oxo-3alpha,12alpha-Dihydroxy-5beta-cholan-24-oic acid [extracellular]. 7-Dehydrocholic acid ABC bile acid transporter (No2), encoded by Abcc2.
- 5.2214e-06 prot_B2RX12 [cytosol] + pmet_MA-R12164 [cytosol] → ADP [cytosol] + H+ [cytosol] + Pi [cytosol] + 7-Dehydrocholic acid; 7-Oxodeoxycholic acid; 7oxo-3alpha,12alpha-Dihydroxy-5beta-cholan-24-oic acid [extracellular]. 7-Dehydrocholic acid ABC bile acid transporter (No3), encoded by Abcc3.
- HCO3- [extracellular] + Cholic acid 3-sulfate [cytosol] → HCO3- [cytosol] + Cholic acid 3-sulfate [extracellular]. Cholic acid 3-sulfate transport via bicarbonate countertransport (reversible), encoded by Slco1b2.
- HCO3- [cytosol] + Cholic acid 3-sulfate [extracellular] → HCO3- [extracellular] + Cholic acid 3-sulfate [cytosol]. Cholic acid 3-sulfate transport via bicarbonate countertransport, encoded by Slco1b2.
- ATP + H2O + Cholic acid 3-sulfate → pmet_MA-R12171 in the cytosol. Cholic acid 3-sulfate ABC bile acid transporter (arm), encoded by Abcc2 or Abcc3 or Abcc4 or Abcg2.
- 5.2214e-06 prot_Q8VI47 [cytosol] + pmet_MA-R12171 [cytosol] → ADP [cytosol] + H+ [cytosol] + Pi [cytosol] + Cholic acid 3-sulfate [extracellular]. Cholic acid 3-sulfate ABC bile acid transporter (No1), encoded by Abcc2.
- 5.2214e-06 prot_B2RX12 [cytosol] + pmet_MA-R12171 [cytosol] → ADP [cytosol] + H+ [cytosol] + Pi [cytosol] + Cholic acid 3-sulfate [extracellular]. Cholic acid 3-sulfate ABC bile acid transporter (No2), encoded by Abcc3.
- 5.2214e-06 prot_Q7TMS5 [cytosol] + pmet_MA-R12171 [cytosol] → ADP [cytosol] + H+ [cytosol] + Pi [cytosol] + Cholic acid 3-sulfate [extracellular]. Cholic acid 3-sulfate ABC bile acid transporter (No3), encoded by Abcg2.